Cardiolipin Biosynthesis CL(15:0/i-17:0/22:0/i-22:0) (SMP0223228, PW224921)

Organism: Homo sapiens
Category: Metabolite Pathway / Metabolic

Reactions among these elements:
1. Dihydroxyacetone phosphate + NADH => Glycerol 3-phosphate + NAD; catalysed by Glycerol-3-phosphate dehydrogenase [NAD(+)], cytoplasmic (GPD1)
2. CDP-DG(15:0/15:0) + Glycerol 3-phosphate => PGP(15:0/15:0) + Cytidine monophosphate; catalysed by CDP-diacylglycerol--glycerol-3-phosphate 3-phosphatidyltransferase, mitochondrial

Proteins:
Glycerol-3-phosphate dehydrogenase [NAD(+)], cytoplasmic (GPD1, P21695); 1-Acyl-sn-glycerol-3-phosphate acyltransferase epsilon (AGPAT5, Q9NUQ2); Phosphatidate cytidylyltransferase 2 (CDS2, O95674); CDP-diacylglycerol--glycerol-3-phosphate 3-phosphatidyltransferase, mitochondrial (PGS1, Q32NB8); Phosphatidylglycerophosphatase and protein-tyrosine phosphatase 1 (PTPMT1, Q8WUK0); Cardiolipin synthase (CRLS1, Q9UJA2); Glycerol-3-phosphate acyltransferase

Genes in the diagram:
GPAM

Metabolites:
CDP-DG(15:0/15:0); Coenzyme A; Cytidine monophosphate; Cytidine triphosphate; Dihydroxyacetone phosphate; Glycerol 3-phosphate; Hydrogen Ion; LysoPA(15:0/0:0); NAD; NADH; Oleoyl-CoA; PA(15:0/15:0); PG(16:0/16:0); PGP(15:0/15:0); Phosphate; Pyrophosphate; Tetradecanoyl-CoA ; Water

Summary:
Cardiolipin (CL) is an important component of the inner mitochondrial membrane where it constitutes about 20% of the total lipid composition. It is essential for the optimal function of numerous enzymes that are involved in mitochondrial energy metabolism (Wikipedia). Cardiolipin biosynthesis occurs mainly in the mitochondria, but there also exists an alternative synthesis route for CDP-diacylglycerol that takes place in the endoplasmic reticulum. This second route may supplement this pathway. All membrane-localized enzymes are coloured dark green in the image. First, dihydroxyacetone phosphate (or glycerone phosphate) from glycolysis is used by the cytosolic enzyme glycerol-3-phosphate dehydrogenase [NAD(+)] to synthesize sn-glycerol 3-phosphate. Second, the mitochondrial outer membrane enzyme glycerol-3-phosphate acyltransferase esterifies an acyl-group to the sn-1 position of sn-glycerol 3-phosphate to form 1-acyl-sn-glycerol 3-phosphate (lysophosphatidic acid or LPA). Third, the enzyme 1-acyl-sn-glycerol-3-phosphate acyltransferase converts LPA into phosphatidic acid (PA or 1,2-diacyl-sn-glycerol 3-phosphate) by esterifying an acyl-group to the sn-2 position of the glycerol backbone. PA is then transferred to the inner mitochondrial membrane to continue cardiolipin synthesis. Fourth, magnesium-dependent phosphatidate cytidylyltransferase catalyzes the conversion of PA into CDP-diacylglycerol. Fifth, CDP-diacylglycerol--glycerol-3-phosphate 3-phosphatidyltransferase synthesizes phosphatidylglycerophosphate (PGP). Sixth, phosphatidylglycerophosphatase and protein-tyrosine phosphatase dephosphorylates PGP to form phosphatidylglycerol (PG). Last, cardiolipin synthase catalyzes the synthesis of cardiolipin by transferring a phosphatidyl group from a second CDP-diacylglycerol to PG. It requires a divalent metal cation cofactor.

References:
PMID 16678169, PMID 21173190, PMID 22409430, PMID 18238778, PMID 24549054, PMID 7772607, PMID 14702039, PMID 17974005